Fructose and mannose metabolism in Streptococcus mutans T4
Subsystem of AGORA2 Streptococcus mutans T4, a genome-scale metabolic model of Streptococcus mutans T4, version 2.01. It holds 14 reactions and 23 genes.

- beta-D-fructofuranose 2,6-bisphosphate(4-) + H2O → D-Fructose 6-phosphate + phosphate in the cytosol. Fructose-2, 6-Bisphosphate 2-Phosphatase (EC 3.1.3.46), encoded by SMU63_RS02010.
- D-Mannitol 1-phosphate + NAD+ ⇌ D-Fructose 6-phosphate + H+ + NADH in the cytosol. mannitol-1-phosphate 5-dehydrogenase (EC 1.1.1.17), encoded by (WP_002262168.1 or SMU63_RS06425) or (SMU63_RS06425 or WP_002262168.1).
- D-Mannose 6-phosphate ⇌ D-Fructose 6-phosphate in the cytosol. Mannose-6-Phosphate Isomerase (EC 5.3.1.8), encoded by SMU63_RS01555 or WP_002267138.1.
- NAD+ + D-Sorbitol 6-phosphate ⇌ D-Fructose 6-phosphate + H+ + NADH in the cytosol. sorbitol-6-phosphate dehydrogenase (EC 1.1.1.140), encoded by (I6L88_RS07475 [WP_002265311.1] or SMU63_RS02095) or (I6L88_RS07475 [WP_002265311.1] or SMU63_RS02095).
- ATP + L-fucose → ADP + L-Fucose 1-phosphate + H+ in the cytosol. Fucokinase (EC 2.7.1.52), encoded by SMU63_RS00450 or pfkB [WP_002263695.1] or SMU63_RS02635 or pfkB [WP_002262019.1].
- ATP + D-Mannose → ADP + H+ + D-Mannose 6-phosphate in the cytosol. Hexokinase (D-Mannose:ATP) (EC 2.7.1.1, 2.7.1.7), no gene assigned.
- H2O + mannotriose (beta-1,4) ⇌ D-Galactose + Melibiose in the cytosol. Alpha-galactosidase (EC 3.2.1.22), encoded by SMU63_RS05180 or WP_002279834.1.
- NAD+ + D-glucitol → D-Fructose + H+ + NADH in the cytosol. D-Sorbitol Dehydrogenase (D-Fructose Producing) (EC 1.1.1.14, 1.1.1.15), no gene assigned.
- ATP + D-Fructose → ADP + D-Fructose 6-phosphate + H+ in the cytosol. Hexokinase (D-Fructose:ATP) (EC 2.7.1.1, 2.7.1.4), encoded by WP_002267139.1 or SMU63_RS01550.
- ATP + D-Fructose → ADP + D-Fructose 1-phosphate + H+ in the cytosol. Ketohexokinase (EC 2.7.1.3), encoded by SMU63_RS06670.
- D-Fructose 1-phosphate ⇌ Dihydroxyacetone phosphate + D-Glyceraldehyde in the cytosol. D-Fructose 1-Phosphate D-Glyceraldehyde-3-Phosphate-Lyase (EC 4.1.2.13), encoded by SMU63_RS03590 or SMU63_RS00500.
- ATP + D-Glyceraldehyde → ADP + Glyceraldehyde 3-phosphate + H+ in the cytosol. Triokinase (EC 2.7.1.28), encoded by SMU63_RS06210 or WP_002284046.1.
- D-glucose ⇌ D-Fructose in the cytosol. xylose isomerase (EC 5.3.1.5), encoded by WP_002262911.1 or SMU63_RS02100.
- H2O + NAD+ + Salicylaldehyde ⇌ 2 H+ + NADH + Salicylic acid, o-Hydroxybenzoic acid in the cytosol. salicylaldehyde:NAD+ oxidoreductase, encoded by SMU63_RS01100 or I6L88_RS04405 [WP_002263802.1].